One subsystem of Andres (Talon-Jost/SynCom), a genome-scale metabolic model of an organism or community that the file does not name: 8 reactions and 7 genes.

reaction | equation | compartment | EC | gene rule | PMID
ATP:nicotinamide-nucleotide adenylyltransferase | ATP + Nicotinamide ribonucleotide <=> PPi + NAD | cytosol | 2.7.7.18 | gnl_DSMZ_unitig_0_quiver_consensus_6218911_6218276 | -
L-Aspartic acid:oxygen oxidoreductase (deaminating) | H2O + O2 + L-Aspartate => H2O2 + NH3 + Oxaloacetate | cytosol | 1.4.3.16 | gnl_DSMZ_unitig_0_quiver_consensus_1634461_1632863 or gnl_DSMZ_unitig_0_quiver_consensus_1882894_1884657 | -
L-aspartate:oxygen oxidoreductase | O2 + L-Aspartate => H+ + H2O2 + Iminoaspartate | cytosol | 1.4.3.16 | gnl_DSMZ_unitig_0_quiver_consensus_1634461_1632863 or gnl_DSMZ_unitig_0_quiver_consensus_1882894_1884657 | -
glycerone phosphate:iminosuccinate alkyltransferase (cyclizing) | Iminoaspartate + Glycerone-phosphate => 2 H2O + Phosphate + Quinolinate | cytosol | 2.5.1.72 | gnl_DSMZ_unitig_0_quiver_consensus_5314300_5313245 | -
Nicotinate-nucleotide:pyrophosphate phosphoribosyltransferase (carboxylating) | H+ + PRPP + Quinolinate => PPi + CO2 + Nicotinate ribonucleotide | cytosol | 2.4.2.19 | gnl_DSMZ_unitig_0_quiver_consensus_967155_966331 | -
ATP:nicotinamide-nucleotide adenylyltransferase | ATP + Nicotinate ribonucleotide <=> PPi + Deamido-NAD | cytosol | 2.7.7.18 | gnl_DSMZ_unitig_0_quiver_consensus_6218911_6218276 | -
deamido-NAD+:ammonia ligase (AMP-forming) | NH3 + ATP + Deamido-NAD => PPi + 2 H+ + NAD + AMP | cytosol | 6.3.1.5 | gnl_DSMZ_unitig_0_quiver_consensus_2491153_2491899 or gnl_DSMZ_unitig_0_quiver_consensus_686701_685877 | -
L-aspartate : fumarate oxidoreductase (deaminating) | L-Aspartate + Fumarate => H+ + Succinate + Iminoaspartate | cytosol | 1.4.3.16 | gnl_DSMZ_unitig_0_quiver_consensus_1634461_1632863 or gnl_DSMZ_unitig_0_quiver_consensus_1882894_1884657 | -

Subsystem: NAD de novo biosynthesis I (from aspartate)